Lactobacillus acidophilus strain P2 (Tjmoutinho/Lactobacillus): Tyrosine metabolism
Organism: Lactobacillus acidophilus
4 reactions and 4 genes.
The model file names no subsystems; reactions are grouped by the subsystem or pathway that their identifiers have in BiGG, VMH, KEGG or MetaCyc, so a group may be only a fragment of its pathway.

1. L-tyrosine carboxy-lyase (tyramine-forming), EC 4.1.1.25, 4.1.1.28
   H+ + L-Tyrosine → CO2 + Tyramine  (cytosol)
   Genes: 1579__SBML_DOTUSBML_DOT__peg_._321

2. 3,4-Dihydroxy-L-phenylalanine carboxy-lyase, EC 4.1.1.25, 4.1.1.28
   H+ + L-Dopa ⇌ CO2 + Dopamine  (cytosol)
   Genes: 1579__SBML_DOTUSBML_DOT__peg_._321

3. 4-Hydroxyphenylpyruvate:oxygen oxidoreductase (decarboxylating), EC 1.2.3.13
   O2 + 2 p-hydroxyphenylpyruvate ⇌ 2 CO2 + 2 4-Hydroxyphenylacetate  (cytosol)
   Genes: 1579__SBML_DOTUSBML_DOT__peg_._1998

4. 3,4-Dihydroxyphenylethyleneglycol:NAD+ oxidoreductase, EC 1.1.1.1
   NAD + 3,4-Dihydroxyphenylethyleneglycol ⇌ NADH + H+ + 3,4-Dihydroxymandelaldehyde  (cytosol)
   Genes: 1579__SBML_DOTUSBML_DOT__peg_._1795 or 1579__SBML_DOTUSBML_DOT__peg_._344

Genes: 1579__SBML_DOTUSBML_DOT__peg_._321, 1579__SBML_DOTUSBML_DOT__peg_._1998, 1579__SBML_DOTUSBML_DOT__peg_._1795, 1579__SBML_DOTUSBML_DOT__peg_._344